Galactose metabolism in Bdellovibrio exovorus JSS
Subsystem of Path2Models BMID000000142753, a genome-scale metabolic model of Bdellovibrio exovorus JSS. It holds 9 reactions and 5 genes.
The model assigns no subsystems; reactions are grouped by the KEGG pathway of their KEGG reaction, so a group may be only a fragment of its pathway. Arrows are two-way because the pipeline did not curate directions.

1. alpha-D-Glucose 1-phosphate 1,6-phosphomutase, EC 5.4.2.10, 5.4.2.2, 5.4.2.5, 5.4.2.6, 5.4.2.8
   alpha-D-glucose 6-phosphate(2-) <=> alpha-D-glucose 1-phosphate(2-)  (intracellular)
   Genes: A11Q_11
   KEGG R00959

2. UTP:alpha-D-glucose-1-phosphate uridylyltransferase, EC 2.7.7.9
   H(+) + diphosphate(3-) + UDP-D-glucose(2-) <=> H(+) + UTP (3-) + alpha-D-glucose 1-phosphate(2-)  (intracellular)
   Genes: A11Q_1482
   KEGG R00289

3. UTP:D-Tagatose 6-phosphate 1-phosphotransferase, EC 2.7.1.11
   2 H(+) + D-tagatose 1,6-bisphosphate + UDP <=> UTP (3-) + D-tagatofuranose 6-phosphate(2-)  (intracellular)
   Genes: A11Q_2123
   KEGG R03238

4. ATP:D-tagatose-6-phosphate 1-phosphotransferase, EC 2.7.1.11, 2.7.1.144, 2.7.1.145, 2.7.1.56
   H(+) + D-tagatose 1,6-bisphosphate + ADP <=> ATP + D-tagatofuranose 6-phosphate(2-)  (intracellular)
   Genes: A11Q_2123
   KEGG R03236

5. CTP:D-Tagatose 6-phosphate 1-phosphotransferase, EC 2.7.1.11
   2 H(+) + D-tagatose 1,6-bisphosphate + CDP <=> CTP(3-) + D-tagatofuranose 6-phosphate(2-)  (intracellular)
   Genes: A11Q_2123
   KEGG R03237

6. ITP:D-Tagatose 6-phosphate 1-phosphotransferase, EC 2.7.1.11
   2 H(+) + D-tagatose 1,6-bisphosphate + IDP <=> ITP(3-) + D-tagatofuranose 6-phosphate(2-)  (intracellular)
   Genes: A11Q_2123
   KEGG R03239

7. ATP:alpha-D-glucose 6-phosphotransferase, EC 2.7.1.1, 2.7.1.2
   H(+) + alpha-D-glucose 6-phosphate(2-) + ADP <=> ATP + alpha-D-glucose  (intracellular)
   Genes: A11Q_286
   KEGG R01786

8. alpha-D-Glucose 6-phosphate phosphohydrolase, EC 3.1.3.9
   H2O + alpha-D-glucose 6-phosphate(2-) <=> phosphate + alpha-D-glucose  (intracellular)
   Genes: A11Q_286
   KEGG R01788

9. UDP-glucose 4-epimerase, EC 5.1.3.2
   UDP-D-glucose(2-) <=> UDP-alpha-D-galactose  (intracellular)
   Genes: A11Q_1459
   KEGG R00291

Genes: A11Q_11, A11Q_286, A11Q_1482, A11Q_2123, A11Q_1459